filtered-Reactions.tbl (DriesClose/Validation-PaRMMoSaHN): coenzyme M biosynthesis II
Organism: an organism or community that the file does not name
7 reactions and 3 genes.

1. L-Aspartate:2-oxoglutarate aminotransferase, EC 2.6.1.1
   2-Oxoglutarate + L-Aspartate <=> L-Glutamate + Oxaloacetate  (cytosol)
   Genes: KDHFCO_00365 or KDHFCO_00920 or KDHFCO_10455
   KEGG R00355; MetaNetX MNXR96079

2. L-Phenylalanine:2-oxoglutarate aminotransferase, EC 2.6.1.1, 2.6.1.57, 2.6.1.27
   2-Oxoglutarate + L-Phenylalanine <=> L-Glutamate + Phenylpyruvate  (cytosol)
   Genes: KDHFCO_00365 or KDHFCO_00920 or KDHFCO_10455
   MetaNetX MNXR102631

3. L-Tyrosine:2-oxoglutarate aminotransferase, EC 2.6.1.1
   2-Oxoglutarate + L-Tyrosine <=> L-Glutamate + p-hydroxyphenylpyruvate  (cytosol)
   Genes: KDHFCO_00365 or KDHFCO_00920 or KDHFCO_10455
   KEGG R00734; MetaNetX MNXR105000

4. L-Cysteine:2-oxoglutarate aminotransferase, EC 2.6.1.1
   2-Oxoglutarate + L-Cysteine <=> L-Glutamate + Mercaptopyruvate  (cytosol)
   Genes: KDHFCO_00365 or KDHFCO_00920 or KDHFCO_10455
   KEGG R00895, R00896; MetaNetX MNXR96990

5. L-Cysteate:2-oxoglutarate aminotransferase, EC 2.6.1.1
   2-Oxoglutarate + L-Cysteate <=> L-Glutamate + 3-Sulfopyruvate  (cytosol)
   Genes: KDHFCO_00365 or KDHFCO_00920 or KDHFCO_10455
   KEGG R02433; MetaNetX MNXR95161

6. 3-Sulfino-L-alanine:2-oxoglutarate aminotransferase, EC 2.6.1.1
   2-Oxoglutarate + 3-Sulfinoalanine <=> L-Glutamate + 3-Sulfinopyruvate  (cytosol)
   Genes: KDHFCO_00365 or KDHFCO_00920 or KDHFCO_10455
   KEGG R02619; MetaNetX MNXR107620

7. L-erythro-4-Hydroxyglutamate:2-oxoglutarate aminotransferase, EC 2.6.1.1
   2-Oxoglutarate + (2S,4R)-2-amino-4-hydroxypentanedioate <=> L-Glutamate + (2R)-2-hydroxy-4-oxopentanedioate  (cytosol)
   Genes: KDHFCO_00365 or KDHFCO_00920 or KDHFCO_10455